A KEGG organism pathway
Organism: Pseudodesulfovibrio piezophilus (Prokaryotes > Bacteria > Thermodesulfobacteriota > Pseudodesulfovibrio)
Projected from a reference pathway through KEGG orthologs, so not all of it need apply to this organism.

## Reaction sequence 1
(1) Sulfate => Adenylyl sulfate. ATP + Sulfate <=> Diphosphate + Adenylyl sulfate (R00529, EC 2.7.7.4). Catalysed by sulfate adenylyltransferase: sat (BN4_11812).
(2) Adenylyl sulfate => Sulfite. AMP + Sulfite + FAD <=> Adenylyl sulfate + FADH2 (R08553, EC 1.8.99.2). Catalysed by adenylylsulfate reductase, subunit A: aprA (BN4_11809); adenylylsulfate reductase, subunit B: aprB (BN4_11810).
(3) Sulfite => Protein-trisulfide. Protein-trisulfide + NAD+ + 3 H2O <=> Protein dithiol + Sulfite + NADH + H+ (R00861, EC 1.8.1.22). Catalysed by dissimilatory sulfite reductase alpha subunit: dsrA (BN4_12627); dissimilatory sulfite reductase beta subunit: dsrB (BN4_12628).
(4) Protein-trisulfide => Hydrogen sulfide. Hydrogen sulfide + Protein dithiol + 2 p-Benzoquinone <=> Protein-trisulfide + 2 Hydroquinone (R13227, EC 1.8.5.10). Catalysed by [DsrC]-trisulfide reductase subunit M: dsrM (BN4_12503); [DsrC]-trisulfide reductase subunit K: dsrK (BN4_12502); [DsrC]-trisulfide reductase subunit J: dsrJ (BN4_12501); [DsrC]-trisulfide reductase subunit O: dsrO (BN4_12500); [DsrC]-trisulfide reductase subunit P: dsrP (BN4_12499).

## Reaction sequence 2 (genes listed for only part of it)
(1) Sulfate => Adenylyl sulfate. Reaction R00529 (sat), as in step 1 of reaction sequence 1.
(2) Adenylyl sulfate => 3'-Phosphoadenylyl sulfate. ATP + Adenylyl sulfate <=> ADP + 3'-Phosphoadenylyl sulfate (R00509, EC 2.7.1.25). Catalysed by adenylylsulfate kinase: cysC (BN4_10214), cysC (BN4_12642).
(3) 3'-Phosphoadenylyl sulfate => Sulfite. Thioredoxin + 3'-Phosphoadenylyl sulfate <=> Thioredoxin disulfide + Sulfite + Adenosine 3',5'-bisphosphate (R02021, EC 1.8.4.8). Catalysed by phosphoadenosine phosphosulfate reductase: cysH (BN4_11499).
(4) Sulfite => Hydrogen sulfide. Reaction R00858 or R00859. No gene is listed for this step.

## Further reactions
- Hydrogen sulfide => L-Cysteine. O-Acetyl-L-serine + Hydrogen sulfide <=> L-Cysteine + Acetate (R00897, EC 2.5.1.47). Catalysed by cysteine synthase: cysK (BN4_10396), cysK (BN4_11230).
- Links Tetrathionate and Thiosulfate. Tetrathionate + 2 e- <=> 2 Thiosulfate (R10150). Catalysed by tetrathionate reductase subunit A: BN4_20188.

This pathway is Sulfur cycle - Pseudodesulfovibrio piezophilus.
KEGG pathway dpi01320
Class: Pathway map

## Modules complete in this genome
- Cysteine biosynthesis, serine => cysteine (M00021)
- Dissimilatory sulfate reduction, sulfate => H2S (M00596)
